candida_albicans (mohammadmirhakkak/Candida-albicans-microbiome-interaction): Sphingolipid metabolism
Organism: Candida albicans
9 reactions and 16 genes.
The model file names no subsystems; reactions are grouped by the subsystem or pathway that their identifiers have in BiGG, VMH, KEGG or MetaCyc, so a group may be only a fragment of its pathway.

1. Acyl-CoA: phytosphingosine N-acyltransferase (R06527KEGGR06527)
   phytosphingosine + C26-CoA <=> CoA + Ceramide II  (cytosol)
   Genes: (LAC1 [CAALFM_C305730CA] and LIP1 [CAALFM_C109580CA]) or (LAG1 [CAALFM_CR01060WA] and LIP1 [CAALFM_C109580CA])

2. Sulfatide sulfohydrolase (R04856KEGGR04856)
   H2O + galactosylceramide sulfates <=> sulfate + Galactosylceramide  (cytosol)
   Genes: CAALFM_C302360CA

3. UDP-alpha-D-galactose:N-acylsphingosine D-galactosyltransferase (R01500KEGGR01500)
   UDP-D-galactose + N-Acylsphingosine <=> UDP + Galactosylceramide  (cytosol)

4. beta-D-Galactosyl-1,4-beta-D-glucosylceramide galactohydrolase (R03355KEGGR03355)
   H2O + beta-D-Galactosyl-(1->4)-beta-D-glucosyl-(1<->1)-ceramide <=> D-galactose + Glucosylceramide  (cytosol)

5. Acyl-CoA:sphingosine N-acyltransferase (R02543KEGGR02543)
   acyl-CoA + Sphingosyl-phosphocholine <=> CoA + Sphingomyelin  (cytosol)
   Genes: (LAC1 [CAALFM_C305730CA] and LIP1 [CAALFM_C109580CA]) or (LAG1 [CAALFM_CR01060WA] and LIP1 [CAALFM_C109580CA])

6. Sphingomyelin cholinephosphohydrolase (R02541KEGGR02541)
   H2O + Sphingomyelin <=> N-Acylsphingosine + choline phosphate  (cytosol)
   Genes: ISC1 [CAALFM_CR05830CA]

7. acyl-CoA:sphingosine N-acyltransferase (R01496KEGGR01496)
   acyl-CoA + sphingosine <=> CoA + N-Acylsphingosine  (cytosol)
   Genes: (LAC1 [CAALFM_C305730CA] and LIP1 [CAALFM_C109580CA]) or (LAG1 [CAALFM_CR01060WA] and LIP1 [CAALFM_C109580CA])

8. 3-sn-phosphatidate phosphohydrolase (R06522KEGGR06522)
   H2O + Ceramide 1-phosphate <=> phosphate + N-Acylsphingosine  (cytosol)
   Genes: DPP1 [CAALFM_C111470CA] or DPP2 [CAALFM_C111640CA] or SMP2 [CAALFM_C201550WA] or DPP3 [CAALFM_C702500CA] or CAALFM_C101400CA or ISN1 [CAALFM_C101650WA] or SAC1 [CAALFM_C109990WA] or CAALFM_C303860WA or CAALFM_C400880WA or CAALFM_C504360CA or CAALFM_C603040CA

9. 3-sn-phosphatidate phosphohydrolase (R06521KEGGR06521)
   H2O + sphingosine-1-phosphate => phosphate + sphingosine  (cytosol)
   Genes: DPP1 [CAALFM_C111470CA] or DPP2 [CAALFM_C111640CA] or SMP2 [CAALFM_C201550WA] or DPP3 [CAALFM_C702500CA] or CAALFM_C101400CA or ISN1 [CAALFM_C101650WA] or SAC1 [CAALFM_C109990WA] or CAALFM_C303860WA or CAALFM_C400880WA or CAALFM_C504360CA or CAALFM_C603040CA